Leptolyngbya_sp.O-77 (paromita98/RECONSTRUCTION-OF-GENOME-SCALE-METABOLIC-MODEL): phosphatidylcholine biosynthesis II
Organism: an organism or community that the file does not name
4 reactions and 1 gene.

- CDPcholine + 1,2-Diacyl-sn-glycerol → H+ + CMP + Lecithin in the cytosol. CDP-choline:1,2-diacyl-sn-glycerol cholinephosphotransferase (EC 2.7.8.2, 2.7.8.16), encoded by NZ_AP017367_1_2011380_2010484.
- CDPcholine + 1-Alkyl-2-acetyl-sn-glycerol ⇌ H+ + CMP + 2-Acetyl-1-alkyl-sn-glycero-3-phosphocholine in the cytosol. CDP-choline:1-alkyl-2-acetylglycerol cholinephosphotransferase (EC 2.7.8.2, 2.7.8.16), encoded by NZ_AP017367_1_2011380_2010484.
- 1,2-Diacyl-sn-glycerol + CMP-2-trimethylaminoethylphosphonate ⇌ H+ + CMP + Diacylglyceryl-2-trimethylaminoethylphosphonate in the cytosol. CMP-N-trimethyl-2-aminoethylphosphonate:1,2-diacylglycerol cholinephosphotransferase (EC 2.7.8.2, 2.7.8.16), encoded by NZ_AP017367_1_2011380_2010484.
- CDPcholine + 1-Alkyl-2-acylglycerol ⇌ H+ + CMP + 1-Radyl-2-acyl-sn-glycero-3-phosphocholine in the cytosol. rxn07266 (EC 2.7.8.2, 2.7.8.16), encoded by NZ_AP017367_1_2011380_2010484.